Reactions with no subsystem in Homo sapiens (part 63 of 108)
Subsystem of ecHuman-integrated (HanhanXioyoge/ECOMAP), a genome-scale metabolic model of Homo sapiens. It holds 26638 reactions and 2328 genes.

14824. 12-HPETE hydroxymutase (reversible), EC 1.11.1.9
   hepoxilin A3 => 12(S)-HPETE  (endoplasmic reticulum)
   Genes: GPX5

14825. 12-HPETE hydroxymutase, EC 1.11.1.9
   12(S)-HPETE => hepoxilin A3  (endoplasmic reticulum)
   Genes: GPX1

14826. 12-HPETE hydroxymutase (reversible), EC 1.11.1.9
   hepoxilin A3 => 12(S)-HPETE  (endoplasmic reticulum)
   Genes: GPX1

14827. MAR01057_EXP_1, EC 3.3.2.9, 3.3.2.10
   H2O + hepoxilin A3 => trioxilin A3  (endoplasmic reticulum)
   Genes: EPHX2

14828. (reversible), EC 3.3.2.9, 3.3.2.10
   trioxilin A3 => H2O + hepoxilin A3  (endoplasmic reticulum)
   Genes: EPHX2

14829. MAR01057_EXP_2, EC 3.3.2.9, 3.3.2.10
   H2O + hepoxilin A3 => trioxilin A3  (endoplasmic reticulum)
   Genes: EPHX1

14830. (reversible), EC 3.3.2.9, 3.3.2.10
   trioxilin A3 => H2O + hepoxilin A3  (endoplasmic reticulum)
   Genes: EPHX1

14831. MAR01061_EXP_1, EC 1.14.13.30
   H+ + hepoxilin A3 + NADPH + O2 => 20-OH-hepoxilin A3 + H2O + NADP+  (endoplasmic reticulum)
   Genes: CYP4F11

14832. MAR01061_EXP_2, EC 1.14.13.30
   H+ + hepoxilin A3 + NADPH + O2 => 20-OH-hepoxilin A3 + H2O + NADP+  (endoplasmic reticulum)
   Genes: CYP4F22

14833. MAR01061_EXP_3, EC 1.14.13.30
   H+ + hepoxilin A3 + NADPH + O2 => 20-OH-hepoxilin A3 + H2O + NADP+  (endoplasmic reticulum)
   Genes: CYP4F2

14834. MAR01061_EXP_4, EC 1.14.13.30
   H+ + hepoxilin A3 + NADPH + O2 => 20-OH-hepoxilin A3 + H2O + NADP+  (endoplasmic reticulum)
   Genes: CYP4F8

14835. MAR01061_EXP_5, EC 1.14.13.30
   H+ + hepoxilin A3 + NADPH + O2 => 20-OH-hepoxilin A3 + H2O + NADP+  (endoplasmic reticulum)
   Genes: CYP4F3

14836. Arachidonate:oxygen oxidoreductase, EC 1.14.99.1
   arachidonate + 2 O2 => prostaglandin G2  (endoplasmic reticulum)
   Genes: PTGS2

14837. MAR01307_EXP_1, EC 1.14.99.1
   2 H+ + prostaglandin G2 => H2O + prostaglandin H2  (endoplasmic reticulum)
   Genes: PTGS2

14838. MAR01307_EXP_2, EC 1.14.99.1
   2 H+ + prostaglandin G2 => H2O + prostaglandin H2  (endoplasmic reticulum)
   Genes: PTGS1

14839. Arachidonate:oxygen oxidoreductase, EC 1.14.99.1
   arachidonate + 2 O2 => prostaglandin G2  (endoplasmic reticulum)
   Genes: PTGS1

14840. Arachidonate:CoA ligase (AMP-forming), EC 6.2.1.3
   arachidonate + ATP + CoA => AMP + arachidonyl-CoA + PPi  (endoplasmic reticulum)
   Genes: ACSL4

14841. palmitoyl-CoA:L-carnitine O-palmitoyltransferase (reversible), EC 2.3.1.7
   arachidonyl-CoA + L-carnitine => arachidonyl-carnitine + CoA  (endoplasmic reticulum)
   Genes: CRAT

14842. palmitoyl-CoA:L-carnitine O-palmitoyltransferase, EC 2.3.1.7
   arachidonyl-carnitine + CoA => arachidonyl-CoA + L-carnitine  (endoplasmic reticulum)
   Genes: CRAT

14843. MAR03443_EXP_1, EC 1.1.1.145
   arachidonyl-CoA + H+ + malonyl-CoA => 3-oxo-docosa-7,10,13,16-all-cis-tetraenoyl-CoA + CO2 + CoA  (endoplasmic reticulum)
   Genes: ELOVL5

14844. MAR03451
   3-oxo-docosa-7,10,13,16-all-cis-tetraenoyl-CoA + H+ + NADPH => 3(S)-hydroxy-docosa-7,10,13,16-all-cis-tetraenoyl-CoA + NADP+  (endoplasmic reticulum)
   Genes: ELOVL1

14845. (reversible)
   3(S)-hydroxy-docosa-7,10,13,16-all-cis-tetraenoyl-CoA + NADP+ => 3-oxo-docosa-7,10,13,16-all-cis-tetraenoyl-CoA + H+ + NADPH  (endoplasmic reticulum)
   Genes: ELOVL1

14846. MAR03465
   3(S)-hydroxy-docosa-7,10,13,16-all-cis-tetraenoyl-CoA => (2E,7Z,10Z,13Z,16Z)-docosapentaenoyl-CoA + H2O  (endoplasmic reticulum)
   Genes: ELOVL1

14847. (reversible)
   (2E,7Z,10Z,13Z,16Z)-docosapentaenoyl-CoA + H2O => 3(S)-hydroxy-docosa-7,10,13,16-all-cis-tetraenoyl-CoA  (endoplasmic reticulum)
   Genes: ELOVL1

14848. MAR03443_EXP_2, EC 1.1.1.145
   arachidonyl-CoA + H+ + malonyl-CoA => 3-oxo-docosa-7,10,13,16-all-cis-tetraenoyl-CoA + CO2 + CoA  (endoplasmic reticulum)
   Genes: ELOVL1

14849. MAR03443_EXP_3, EC 1.1.1.145
   arachidonyl-CoA + H+ + malonyl-CoA => 3-oxo-docosa-7,10,13,16-all-cis-tetraenoyl-CoA + CO2 + CoA  (endoplasmic reticulum)
   Genes: ELOVL6

14850. MAR03443_EXP_4, EC 1.1.1.145
   arachidonyl-CoA + H+ + malonyl-CoA => 3-oxo-docosa-7,10,13,16-all-cis-tetraenoyl-CoA + CO2 + CoA  (endoplasmic reticulum)
   Genes: ELOVL2

14851. Acyl-CoA:cholesterol O-acyltransferase, EC 2.3.1.26
   arachidonyl-CoA + cholesterol => cholesterol-ester-arach + CoA  (endoplasmic reticulum)
   Genes: SOAT2

14852. Acetyl-CoA:carnitine O-acetyltransferase (reversible), EC 2.3.1.7
   acetyl-CoA + L-carnitine => CoA + O-acetylcarnitine  (endoplasmic reticulum)
   Genes: CRAT

14853. Acetyl-CoA:carnitine O-acetyltransferase, EC 2.3.1.7
   CoA + O-acetylcarnitine => acetyl-CoA + L-carnitine  (endoplasmic reticulum)
   Genes: CRAT

14854. palmitoyl-CoA:L-carnitine O-palmitoyltransferase (reversible), EC 2.3.1.7
   L-carnitine + malonyl-CoA => CoA + malonyl-carnitine  (endoplasmic reticulum)
   Genes: CRAT

14855. palmitoyl-CoA:L-carnitine O-palmitoyltransferase, EC 2.3.1.7
   CoA + malonyl-carnitine => L-carnitine + malonyl-CoA  (endoplasmic reticulum)
   Genes: CRAT

14856. (reversible), EC 2.3.1.7
   lauroyl-CoA + L-carnitine => CoA + dodecanoylcarnitine  (endoplasmic reticulum)
   Genes: CRAT

14857. MAR02788, EC 2.3.1.7
   CoA + dodecanoylcarnitine => lauroyl-CoA + L-carnitine  (endoplasmic reticulum)
   Genes: CRAT

14858. (reversible), EC 2.3.1.7
   L-carnitine + tridecanoyl-CoA => CoA + tridecanoylcarnitine  (endoplasmic reticulum)
   Genes: CRAT

14859. MAR02790, EC 2.3.1.7
   CoA + tridecanoylcarnitine => L-carnitine + tridecanoyl-CoA  (endoplasmic reticulum)
   Genes: CRAT

14860. (reversible), EC 2.3.1.7
   L-carnitine + myristoyl-CoA => CoA + tetradecanoylcarnitine  (endoplasmic reticulum)
   Genes: CRAT

14861. MAR02792, EC 2.3.1.7
   CoA + tetradecanoylcarnitine => L-carnitine + myristoyl-CoA  (endoplasmic reticulum)
   Genes: CRAT

14862. MAR02798, EC 2.3.1.7
   5-tetradecenoyl-CoA + L-carnitine => CoA + tetradecenoylcarnitine(9)  (endoplasmic reticulum)
   Genes: CRAT

14863. (reversible), EC 2.3.1.7
   CoA + tetradecenoylcarnitine(9) => 5-tetradecenoyl-CoA + L-carnitine  (endoplasmic reticulum)
   Genes: CRAT

14864. (reversible), EC 2.3.1.7
   L-carnitine + pentadecanoyl-CoA => CoA + pentadecanoylcarnitine  (endoplasmic reticulum)
   Genes: CRAT

14865. MAR02800, EC 2.3.1.7
   CoA + pentadecanoylcarnitine => L-carnitine + pentadecanoyl-CoA  (endoplasmic reticulum)
   Genes: CRAT

14866. palmitoyl-CoA:L-carnitine O-palmitoyltransferase (reversible), EC 2.3.1.7
   L-carnitine + palmitoyl-CoA => CoA + L-palmitoylcarnitine  (endoplasmic reticulum)
   Genes: CRAT

14867. palmitoyl-CoA:L-carnitine O-palmitoyltransferase, EC 2.3.1.7
   CoA + L-palmitoylcarnitine => L-carnitine + palmitoyl-CoA  (endoplasmic reticulum)
   Genes: CRAT

14868. palmitoyl-CoA:L-carnitine O-palmitoyltransferase (reversible), EC 2.3.1.7
   L-carnitine + palmitoleoyl-CoA => CoA + palmitoleoyl-carnitine  (endoplasmic reticulum)
   Genes: CRAT

14869. palmitoyl-CoA:L-carnitine O-palmitoyltransferase, EC 2.3.1.7
   CoA + palmitoleoyl-carnitine => L-carnitine + palmitoleoyl-CoA  (endoplasmic reticulum)
   Genes: CRAT

14870. (reversible), EC 2.3.1.7
   heptadecanoyl-CoA + L-carnitine => CoA + heptadecanoylcarnitine  (endoplasmic reticulum)
   Genes: CRAT

14871. MAR02812, EC 2.3.1.7
   CoA + heptadecanoylcarnitine => heptadecanoyl-CoA + L-carnitine  (endoplasmic reticulum)
   Genes: CRAT

14872. (reversible), EC 2.3.1.7
   L-carnitine + stearoyl-CoA => CoA + stearoylcarnitine  (endoplasmic reticulum)
   Genes: CRAT

14873. MAR02819, EC 2.3.1.7
   CoA + stearoylcarnitine => L-carnitine + stearoyl-CoA  (endoplasmic reticulum)
   Genes: CRAT

14874. (reversible), EC 2.3.1.7
   cis-vaccenoyl-CoA + L-carnitine => CoA + octadecenoylcarnitine(7)  (endoplasmic reticulum)
   Genes: CRAT

14875. MAR02824, EC 2.3.1.7
   CoA + octadecenoylcarnitine(7) => cis-vaccenoyl-CoA + L-carnitine  (endoplasmic reticulum)
   Genes: CRAT

14876. (reversible), EC 2.3.1.7
   L-carnitine + oleoyl-CoA => CoA + L-oleoylcarnitine  (endoplasmic reticulum)
   Genes: CRAT

14877. MAR02827, EC 2.3.1.7
   CoA + L-oleoylcarnitine => L-carnitine + oleoyl-CoA  (endoplasmic reticulum)
   Genes: CRAT

14878. MAR02832, EC 2.3.1.7
   (7Z)-octadecenoyl-CoA + L-carnitine => CoA + octadecenoylcarnitine(11)  (endoplasmic reticulum)
   Genes: CRAT

14879. (reversible), EC 2.3.1.7
   CoA + octadecenoylcarnitine(11) => (7Z)-octadecenoyl-CoA + L-carnitine  (endoplasmic reticulum)
   Genes: CRAT

14880. (reversible), EC 2.3.1.7
   L-carnitine + nonadecanoyl-CoA => CoA + nonadecanoylcarnitine  (endoplasmic reticulum)
   Genes: CRAT

14881. MAR02836, EC 2.3.1.7
   CoA + nonadecanoylcarnitine => L-carnitine + nonadecanoyl-CoA  (endoplasmic reticulum)
   Genes: CRAT

14882. (reversible), EC 2.3.1.7
   eicosanoyl-CoA + L-carnitine => CoA + eicosanoylcarnitine  (endoplasmic reticulum)
   Genes: CRAT

14883. MAR02838, EC 2.3.1.7
   CoA + eicosanoylcarnitine => eicosanoyl-CoA + L-carnitine  (endoplasmic reticulum)
   Genes: CRAT

14884. MAR02840, EC 2.3.1.7
   (11Z)-eicosenoyl-CoA + L-carnitine => CoA + eicosenoylcarnitine(9)  (endoplasmic reticulum)
   Genes: CRAT

14885. (reversible), EC 2.3.1.7
   CoA + eicosenoylcarnitine(9) => (11Z)-eicosenoyl-CoA + L-carnitine  (endoplasmic reticulum)
   Genes: CRAT

14886. MAR03605_EXP_1
   (11Z)-eicosenoyl-CoA + H+ + malonyl-CoA => 3-oxo-13cis-docosenoyl-CoA + CO2 + CoA  (endoplasmic reticulum)
   Genes: ELOVL5

14887. MAR03610
   3-oxo-13cis-docosenoyl-CoA + H+ + NADPH => 3(S)-hydroxy-13-cis-docosenoyl-CoA + NADP+  (endoplasmic reticulum)
   Genes: ELOVL1

14888. (reversible)
   3(S)-hydroxy-13-cis-docosenoyl-CoA + NADP+ => 3-oxo-13cis-docosenoyl-CoA + H+ + NADPH  (endoplasmic reticulum)
   Genes: ELOVL1

14889. MAR03611
   3(S)-hydroxy-13-cis-docosenoyl-CoA => H2O + trans,cis-2,13-docosadienoyl-CoA  (endoplasmic reticulum)
   Genes: ELOVL1

14890. (reversible)
   H2O + trans,cis-2,13-docosadienoyl-CoA => 3(S)-hydroxy-13-cis-docosenoyl-CoA  (endoplasmic reticulum)
   Genes: ELOVL1

14891. MAR03612
   H+ + NADPH + trans,cis-2,13-docosadienoyl-CoA => (13Z)-docosenoyl-CoA + NADP+  (endoplasmic reticulum)
   Genes: ELOVL1

14892. MAR02854, EC 2.3.1.7
   (13Z)-docosenoyl-CoA + L-carnitine => CoA + docosenoylcarnitine  (endoplasmic reticulum)
   Genes: CRAT

14893. (reversible), EC 2.3.1.7
   CoA + docosenoylcarnitine => (13Z)-docosenoyl-CoA + L-carnitine  (endoplasmic reticulum)
   Genes: CRAT

14894. MAR03606_EXP_1
   (13Z)-docosenoyl-CoA + H+ + malonyl-CoA => 3-oxo-cis-15-tetracosaenoyl-CoA + CO2 + CoA  (endoplasmic reticulum)
   Genes: ELOVL5

14895. MAR03615, EC 1.1.1.35
   3-oxo-cis-15-tetracosaenoyl-CoA + H+ + NADPH => 3(S)-hydroxy-cis-15-tetracosaenoyl-CoA + NADP+  (endoplasmic reticulum)
   Genes: ELOVL1

14896. (reversible), EC 1.1.1.35
   3(S)-hydroxy-cis-15-tetracosaenoyl-CoA + NADP+ => 3-oxo-cis-15-tetracosaenoyl-CoA + H+ + NADPH  (endoplasmic reticulum)
   Genes: ELOVL1

14897. MAR03616, EC 1.1.1.35
   3(S)-hydroxy-cis-15-tetracosaenoyl-CoA => H2O + trans,cis-2,15-tetracosadienoyl-CoA  (endoplasmic reticulum)
   Genes: ELOVL1

14898. (reversible), EC 1.1.1.35
   H2O + trans,cis-2,15-tetracosadienoyl-CoA => 3(S)-hydroxy-cis-15-tetracosaenoyl-CoA  (endoplasmic reticulum)
   Genes: ELOVL1

14899. MAR03617
   H+ + NADPH + trans,cis-2,15-tetracosadienoyl-CoA => (15Z)-tetracosenoyl-CoA + NADP+  (endoplasmic reticulum)
   Genes: ELOVL1

14900. MAR02914, EC 2.3.1.7
   (15Z)-tetracosenoyl-CoA + L-carnitine => (15Z)-tetracosenoylcarnitine + CoA  (endoplasmic reticulum)
   Genes: CRAT

14901. (reversible), EC 2.3.1.7
   (15Z)-tetracosenoylcarnitine + CoA => (15Z)-tetracosenoyl-CoA + L-carnitine  (endoplasmic reticulum)
   Genes: CRAT

14902. (reversible)
   (15Z)-tetracosenoyl-CoA + NADP+ => H+ + NADPH + trans,cis-2,15-tetracosadienoyl-CoA  (endoplasmic reticulum)
   Genes: ELOVL1

14903. MAR02848, EC 2.3.1.7
   (5Z,8Z,11Z)-eicosatrienoyl-CoA + L-carnitine => (5Z,8Z,11Z)-eicosatrienoylcarnitine + CoA  (endoplasmic reticulum)
   Genes: CRAT

14904. (reversible), EC 2.3.1.7
   (5Z,8Z,11Z)-eicosatrienoylcarnitine + CoA => (5Z,8Z,11Z)-eicosatrienoyl-CoA + L-carnitine  (endoplasmic reticulum)
   Genes: CRAT

14905. (reversible), EC 2.3.1.7
   heneicosanoyl-CoA + L-carnitine => CoA + heneicosanoylcarnitine  (endoplasmic reticulum)
   Genes: CRAT

14906. MAR02850, EC 2.3.1.7
   CoA + heneicosanoylcarnitine => heneicosanoyl-CoA + L-carnitine  (endoplasmic reticulum)
   Genes: CRAT

14907. MAR02856, EC 2.3.1.7
   (11Z)-docosenoyl-CoA + L-carnitine => CoA + docosenoylcarnitine(11)  (endoplasmic reticulum)
   Genes: CRAT

14908. (reversible), EC 2.3.1.7
   CoA + docosenoylcarnitine(11) => (11Z)-docosenoyl-CoA + L-carnitine  (endoplasmic reticulum)
   Genes: CRAT

14909. (reversible), EC 2.3.1.7
   L-carnitine + linolenoyl-CoA => CoA + octadecatrienoylcarnitine  (endoplasmic reticulum)
   Genes: CRAT

14910. MAR02859, EC 2.3.1.7
   CoA + octadecatrienoylcarnitine => L-carnitine + linolenoyl-CoA  (endoplasmic reticulum)
   Genes: CRAT

14911. MAR02862, EC 2.3.1.7
   (6Z,9Z,12Z,15Z)-octadecatetraenoyl-CoA + L-carnitine => (6Z,9Z,12Z,15Z)-octadecatetraenoylcarnitine + CoA  (endoplasmic reticulum)
   Genes: CRAT

14912. (reversible), EC 2.3.1.7
   (6Z,9Z,12Z,15Z)-octadecatetraenoylcarnitine + CoA => (6Z,9Z,12Z,15Z)-octadecatetraenoyl-CoA + L-carnitine  (endoplasmic reticulum)
   Genes: CRAT

14913. MAR03399_EXP_1, EC 3.3.2.9
   (6Z,9Z,12Z,15Z)-octadecatetraenoyl-CoA + H+ + malonyl-CoA => 3-keto-eicosa-8,11,14,17-all-cis-tetraenoyl-CoA + CO2 + CoA  (endoplasmic reticulum)
   Genes: ELOVL5

14914. MAR03401, EC 3.1.3.59
   3-keto-eicosa-8,11,14,17-all-cis-tetraenoyl-CoA + H+ + NADPH => 3(S)-hydroxy-all-cis-8,11,14,17-eicosatetraenoyl-CoA + NADP+  (endoplasmic reticulum)
   Genes: ELOVL1

14915. (reversible), EC 3.1.3.59
   3(S)-hydroxy-all-cis-8,11,14,17-eicosatetraenoyl-CoA + NADP+ => 3-keto-eicosa-8,11,14,17-all-cis-tetraenoyl-CoA + H+ + NADPH  (endoplasmic reticulum)
   Genes: ELOVL1

14916. MAR03402
   3(S)-hydroxy-all-cis-8,11,14,17-eicosatetraenoyl-CoA => eicosa-(2E,8Z,11Z,14Z,17Z)-pentaenoyl-CoA + H2O  (endoplasmic reticulum)
   Genes: ELOVL1

14917. MAR03395
   eicosa-(2E,8Z,11Z,14Z,17Z)-pentaenoyl-CoA + H+ + NADPH => (8Z,11Z,14Z,17Z)-eicosatetraenoyl-CoA + NADP+  (endoplasmic reticulum)
   Genes: ELOVL1

14918. MAR02864, EC 2.3.1.7
   (8Z,11Z,14Z,17Z)-eicosatetraenoyl-CoA + L-carnitine => (8Z,11Z,14Z,17Z)-eicosatetraenoylcarnitine + CoA  (endoplasmic reticulum)
   Genes: CRAT

14919. (reversible), EC 2.3.1.7
   (8Z,11Z,14Z,17Z)-eicosatetraenoylcarnitine + CoA => (8Z,11Z,14Z,17Z)-eicosatetraenoyl-CoA + L-carnitine  (endoplasmic reticulum)
   Genes: CRAT

14920. (reversible)
   (8Z,11Z,14Z,17Z)-eicosatetraenoyl-CoA + NADP+ => eicosa-(2E,8Z,11Z,14Z,17Z)-pentaenoyl-CoA + H+ + NADPH  (endoplasmic reticulum)
   Genes: ELOVL1

14921. (reversible)
   eicosa-(2E,8Z,11Z,14Z,17Z)-pentaenoyl-CoA + H2O => 3(S)-hydroxy-all-cis-8,11,14,17-eicosatetraenoyl-CoA  (endoplasmic reticulum)
   Genes: ELOVL1

14922. MAR03500_EXP_1
   (8Z,11Z,14Z,17Z)-eicosatetraenoyl-CoA + H+ + malonyl-CoA => 3-oxo-docosa-10,13,16,19-all-cis-tetraenoyl-CoA + CO2 + CoA  (endoplasmic reticulum)
   Genes: ELOVL5

14923. MAR03502, EC 6.2.1.3
   3-oxo-docosa-10,13,16,19-all-cis-tetraenoyl-CoA + H+ + NADPH => 3(S)-hydroxy-docosa-10,13,16,19-all-cis-tetraenoyl-CoA + NADP+  (endoplasmic reticulum)
   Genes: ELOVL1

14924. (reversible), EC 6.2.1.3
   3(S)-hydroxy-docosa-10,13,16,19-all-cis-tetraenoyl-CoA + NADP+ => 3-oxo-docosa-10,13,16,19-all-cis-tetraenoyl-CoA + H+ + NADPH  (endoplasmic reticulum)
   Genes: ELOVL1

14925. MAR03504
   3(S)-hydroxy-docosa-10,13,16,19-all-cis-tetraenoyl-CoA => H2O + trans,cis,cis,cis,cis-2,10,13,16,19-docosapentaenoyl-CoA  (endoplasmic reticulum)
   Genes: ELOVL1

14926. MAR03499, EC 1.1.1.35
   H+ + NADPH + trans,cis,cis,cis,cis-2,10,13,16,19-docosapentaenoyl-CoA => 10,13,16,19-docosatetraenoyl-CoA + NADP+  (endoplasmic reticulum)
   Genes: ELOVL1

14927. MAR02876, EC 2.3.1.7
   10,13,16,19-docosatetraenoyl-CoA + L-carnitine => 10,13,16,19-docosatetraenoylcarnitine + CoA  (endoplasmic reticulum)
   Genes: CRAT

14928. (reversible), EC 2.3.1.7
   10,13,16,19-docosatetraenoylcarnitine + CoA => 10,13,16,19-docosatetraenoyl-CoA + L-carnitine  (endoplasmic reticulum)
   Genes: CRAT

14929. (reversible), EC 1.1.1.35
   10,13,16,19-docosatetraenoyl-CoA + NADP+ => H+ + NADPH + trans,cis,cis,cis,cis-2,10,13,16,19-docosapentaenoyl-CoA  (endoplasmic reticulum)
   Genes: ELOVL1

14930. (reversible)
   H2O + trans,cis,cis,cis,cis-2,10,13,16,19-docosapentaenoyl-CoA => 3(S)-hydroxy-docosa-10,13,16,19-all-cis-tetraenoyl-CoA  (endoplasmic reticulum)
   Genes: ELOVL1

14931. MAR03516_EXP_1
   10,13,16,19-docosatetraenoyl-CoA + H+ + malonyl-CoA => 3-oxo-tetracosa-12,15,18,21-all-cis-tetraenoyl-CoA + CO2 + CoA  (endoplasmic reticulum)
   Genes: ELOVL5

14932. MAR03518
   3-oxo-tetracosa-12,15,18,21-all-cis-tetraenoyl-CoA + H+ + NADPH => 3(S)-hydroxy-tetracosa-12,15,18,21-all-cis-tetraenoyl-CoA + NADP+  (endoplasmic reticulum)
   Genes: ELOVL1

14933. (reversible), EC 6.2.1.3
   3(S)-hydroxy-tetracosa-12,15,18,21-all-cis-tetraenoyl-CoA + NADP+ => 3-oxo-tetracosa-9,12,15,18-all-cis-tetraenoyl-CoA + H+ + NADPH  (endoplasmic reticulum)
   Genes: ELOVL1

14934. MAR03474, EC 6.2.1.3
   3-oxo-tetracosa-9,12,15,18-all-cis-tetraenoyl-CoA + H+ + NADPH => 3(S)-hydroxy-tetracosa-12,15,18,21-all-cis-tetraenoyl-CoA + NADP+  (endoplasmic reticulum)
   Genes: ELOVL1

14935. MAR03479
   3(S)-hydroxy-tetracosa-12,15,18,21-all-cis-tetraenoyl-CoA => 2-trans-9,12,15,18-all-cis-tetracosapentaenoyl-CoA + H2O  (endoplasmic reticulum)
   Genes: ELOVL1

14936. MAR03442
   2-trans-9,12,15,18-all-cis-tetracosapentaenoyl-CoA + H+ + NADPH => (9Z,12Z,15Z,18Z)-tetracosatetraenoyl-CoA + NADP+  (endoplasmic reticulum)
   Genes: ELOVL1

14937. MAR02926, EC 2.3.1.7
   (9Z,12Z,15Z,18Z)-tetracosatetraenoyl-CoA + L-carnitine => (9Z,12Z,15Z,18Z)-tetracosatetraenoylcarnitine + CoA  (endoplasmic reticulum)
   Genes: CRAT

14938. (reversible), EC 2.3.1.7
   (9Z,12Z,15Z,18Z)-tetracosatetraenoylcarnitine + CoA => (9Z,12Z,15Z,18Z)-tetracosatetraenoyl-CoA + L-carnitine  (endoplasmic reticulum)
   Genes: CRAT

14939. (reversible)
   (9Z,12Z,15Z,18Z)-tetracosatetraenoyl-CoA + NADP+ => 2-trans-9,12,15,18-all-cis-tetracosapentaenoyl-CoA + H+ + NADPH  (endoplasmic reticulum)
   Genes: ELOVL1

14940. (reversible)
   2-trans-9,12,15,18-all-cis-tetracosapentaenoyl-CoA + H2O => 3(S)-hydroxy-tetracosa-12,15,18,21-all-cis-tetraenoyl-CoA  (endoplasmic reticulum)
   Genes: ELOVL1

14941. (reversible)
   3(S)-hydroxy-tetracosa-12,15,18,21-all-cis-tetraenoyl-CoA + NADP+ => 3-oxo-tetracosa-12,15,18,21-all-cis-tetraenoyl-CoA + H+ + NADPH  (endoplasmic reticulum)
   Genes: ELOVL1

14942. MAR03535
   3(S)-hydroxy-tetracosa-12,15,18,21-all-cis-tetraenoyl-CoA => H2O + trans,cis,cis,cis,cis-2,12,15,18,21-tetracosapentaenoyl-CoA  (endoplasmic reticulum)
   Genes: ELOVL1

14943. MAR03507
   H+ + NADPH + trans,cis,cis,cis,cis-2,12,15,18,21-tetracosapentaenoyl-CoA => 12,15,18,21-tetracosatetraenoyl-CoA + NADP+  (endoplasmic reticulum)
   Genes: ELOVL1

14944. MAR02879, EC 2.3.1.7
   12,15,18,21-tetracosatetraenoyl-CoA + L-carnitine => 12,15,18,21-tetracosatetraenoylcarnitine + CoA  (endoplasmic reticulum)
   Genes: CRAT

14945. (reversible), EC 2.3.1.7
   12,15,18,21-tetracosatetraenoylcarnitine + CoA => 12,15,18,21-tetracosatetraenoyl-CoA + L-carnitine  (endoplasmic reticulum)
   Genes: CRAT

14946. (reversible)
   12,15,18,21-tetracosatetraenoyl-CoA + NADP+ => H+ + NADPH + trans,cis,cis,cis,cis-2,12,15,18,21-tetracosapentaenoyl-CoA  (endoplasmic reticulum)
   Genes: ELOVL1

14947. (reversible)
   H2O + trans,cis,cis,cis,cis-2,12,15,18,21-tetracosapentaenoyl-CoA => 3(S)-hydroxy-tetracosa-12,15,18,21-all-cis-tetraenoyl-CoA  (endoplasmic reticulum)
   Genes: ELOVL1

14948. MAR02866, EC 2.3.1.7
   (5Z,8Z,11Z,14Z,17Z)-eicosapentaenoyl-CoA + L-carnitine => (5Z,8Z,11Z,14Z,17Z)-eicosapentaenoylcarnitine + CoA  (endoplasmic reticulum)
   Genes: CRAT

14949. (reversible), EC 2.3.1.7
   (5Z,8Z,11Z,14Z,17Z)-eicosapentaenoylcarnitine + CoA => (5Z,8Z,11Z,14Z,17Z)-eicosapentaenoyl-CoA + L-carnitine  (endoplasmic reticulum)
   Genes: CRAT

14950. MAR03404_EXP_1, EC 1.2.1.48
   (5Z,8Z,11Z,14Z,17Z)-eicosapentaenoyl-CoA + H+ + malonyl-CoA => 3-oxo-docosa-7,10,13,16,19-all-cis-pentaenoyl-CoA + CO2 + CoA  (endoplasmic reticulum)
   Genes: ELOVL5

14951. MAR03405, EC 6.2.1.24
   3-oxo-docosa-7,10,13,16,19-all-cis-pentaenoyl-CoA + H+ + NADPH => 3(S)-hydroxy-docosa-7,10,13,16,19-all-cis-pentaenoyl-CoA + NADP+  (endoplasmic reticulum)
   Genes: ELOVL1

14952. (reversible), EC 6.2.1.24
   3(S)-hydroxy-docosa-7,10,13,16,19-all-cis-pentaenoyl-CoA + NADP+ => 3-oxo-docosa-7,10,13,16,19-all-cis-pentaenoyl-CoA + H+ + NADPH  (endoplasmic reticulum)
   Genes: ELOVL1

14953. MAR03410, EC 1.2.1.48
   3(S)-hydroxy-docosa-7,10,13,16,19-all-cis-pentaenoyl-CoA => 2-trans-7,10,13,16,19-all-cis-docosahexaenoyl-CoA + H2O  (endoplasmic reticulum)
   Genes: ELOVL1

14954. MAR03403, EC 1.14.11.18
   2-trans-7,10,13,16,19-all-cis-docosahexaenoyl-CoA + H+ + NADPH => (7Z,10Z,13Z,16Z,19Z)-docosapentaenoyl-CoA + NADP+  (endoplasmic reticulum)
   Genes: ELOVL1

14955. MAR02868, EC 2.3.1.7
   (7Z,10Z,13Z,16Z,19Z)-docosapentaenoyl-CoA + L-carnitine => (7Z,10Z,13Z,16Z,19Z)-docosapentaenoylcarnitine + CoA  (endoplasmic reticulum)
   Genes: CRAT

14956. (reversible), EC 2.3.1.7
   (7Z,10Z,13Z,16Z,19Z)-docosapentaenoylcarnitine + CoA => (7Z,10Z,13Z,16Z,19Z)-docosapentaenoyl-CoA + L-carnitine  (endoplasmic reticulum)
   Genes: CRAT

14957. (reversible), EC 1.14.11.18
   (7Z,10Z,13Z,16Z,19Z)-docosapentaenoyl-CoA + NADP+ => 2-trans-7,10,13,16,19-all-cis-docosahexaenoyl-CoA + H+ + NADPH  (endoplasmic reticulum)
   Genes: ELOVL1

14958. (reversible), EC 1.2.1.48
   2-trans-7,10,13,16,19-all-cis-docosahexaenoyl-CoA + H2O => 3(S)-hydroxy-docosa-7,10,13,16,19-all-cis-pentaenoyl-CoA  (endoplasmic reticulum)
   Genes: ELOVL1

14959. MAR03415_EXP_1, EC 1.1.1.35
   (7Z,10Z,13Z,16Z,19Z)-docosapentaenoyl-CoA + H+ + malonyl-CoA => 3-oxo-all-cis-6,9,12,15,18-tetracosapentaenoyl-CoA + CO2 + CoA  (endoplasmic reticulum)
   Genes: ELOVL5

14960. MAR03417, EC 1.3.3.6
   3-oxo-all-cis-6,9,12,15,18-tetracosapentaenoyl-CoA + H+ + NADPH => 3(S)-hydroxy-tetracosa-9,12,15,18,21-all-cis-pentaenoyl-CoA + NADP+  (endoplasmic reticulum)
   Genes: ELOVL1

14961. (reversible), EC 1.3.3.6
   3(S)-hydroxy-tetracosa-9,12,15,18,21-all-cis-pentaenoyl-CoA + NADP+ => 3-oxo-all-cis-6,9,12,15,18-tetracosapentaenoyl-CoA + H+ + NADPH  (endoplasmic reticulum)
   Genes: ELOVL1

14962. MAR03418, EC 4.2.1.17
   3(S)-hydroxy-tetracosa-9,12,15,18,21-all-cis-pentaenoyl-CoA => 2-trans-9,12,15,18,21-all-cis-tetracosahexaenoyl-CoA + H2O  (endoplasmic reticulum)
   Genes: ELOVL1

14963. MAR03412
   2-trans-9,12,15,18,21-all-cis-tetracosahexaenoyl-CoA + H+ + NADPH => NADP+ + Tetracosa-9,12,15,18,21-All-Cis-Pentaenoyl Coenzyme A  (endoplasmic reticulum)
   Genes: ELOVL1

14964. (reversible)
   NADP+ + Tetracosa-9,12,15,18,21-All-Cis-Pentaenoyl Coenzyme A => 2-trans-9,12,15,18,21-all-cis-tetracosahexaenoyl-CoA + H+ + NADPH  (endoplasmic reticulum)
   Genes: ELOVL1

14965. (reversible), EC 4.2.1.17
   2-trans-9,12,15,18,21-all-cis-tetracosahexaenoyl-CoA + H2O => 3(S)-hydroxy-tetracosa-9,12,15,18,21-all-cis-pentaenoyl-CoA  (endoplasmic reticulum)
   Genes: ELOVL1

14966. MAR03415_EXP_2, EC 1.1.1.35
   (7Z,10Z,13Z,16Z,19Z)-docosapentaenoyl-CoA + H+ + malonyl-CoA => 3-oxo-all-cis-6,9,12,15,18-tetracosapentaenoyl-CoA + CO2 + CoA  (endoplasmic reticulum)
   Genes: ELOVL1

14967. MAR03415_EXP_3, EC 1.1.1.35
   (7Z,10Z,13Z,16Z,19Z)-docosapentaenoyl-CoA + H+ + malonyl-CoA => 3-oxo-all-cis-6,9,12,15,18-tetracosapentaenoyl-CoA + CO2 + CoA  (endoplasmic reticulum)
   Genes: ELOVL6

14968. MAR03415_EXP_4, EC 1.1.1.35
   (7Z,10Z,13Z,16Z,19Z)-docosapentaenoyl-CoA + H+ + malonyl-CoA => 3-oxo-all-cis-6,9,12,15,18-tetracosapentaenoyl-CoA + CO2 + CoA  (endoplasmic reticulum)
   Genes: ELOVL2

14969. MAR02870, EC 2.3.1.7
   (4Z,7Z,10Z,13Z,16Z,19Z)-docosahexaenoyl-CoA + L-carnitine => CoA + docosahexaenoylcarnitine  (endoplasmic reticulum)
   Genes: CRAT

14970. (reversible), EC 2.3.1.7
   CoA + docosahexaenoylcarnitine => (4Z,7Z,10Z,13Z,16Z,19Z)-docosahexaenoyl-CoA + L-carnitine  (endoplasmic reticulum)
   Genes: CRAT

14971. MAR03438
   (4Z,7Z,10Z,13Z,16Z,19Z)-docosahexaenoyl-CoA + 3 H+ + NADPH => (7Z,10Z,13Z,16Z)-docosatetraenoyl-CoA + NADP+  (endoplasmic reticulum)
   Genes: ELOVL1

14972. MAR02897, EC 2.3.1.7
   (7Z,10Z,13Z,16Z)-docosatetraenoyl-CoA + L-carnitine => CoA + ocosatetraenoylcarnitine  (endoplasmic reticulum)
   Genes: CRAT

14973. (reversible), EC 2.3.1.7
   CoA + ocosatetraenoylcarnitine => (7Z,10Z,13Z,16Z)-docosatetraenoyl-CoA + L-carnitine  (endoplasmic reticulum)
   Genes: CRAT

14974. (reversible)
   (7Z,10Z,13Z,16Z)-docosatetraenoyl-CoA + NADP+ => (4Z,7Z,10Z,13Z,16Z,19Z)-docosahexaenoyl-CoA + 3 H+ + NADPH  (endoplasmic reticulum)
   Genes: ELOVL1

14975. MAR03440_EXP_1, EC 1.1.1.50
   (7Z,10Z,13Z,16Z)-docosatetraenoyl-CoA + malonyl-CoA => 3-oxo-all-cis-6,9,12,15,18-tetracosapentaenoyl-CoA + CO2 + CoA + H+  (endoplasmic reticulum)
   Genes: ELOVL5

14976. MAR03440_EXP_2, EC 1.1.1.50
   (7Z,10Z,13Z,16Z)-docosatetraenoyl-CoA + malonyl-CoA => 3-oxo-all-cis-6,9,12,15,18-tetracosapentaenoyl-CoA + CO2 + CoA + H+  (endoplasmic reticulum)
   Genes: ELOVL1

14977. MAR03440_EXP_3, EC 1.1.1.50
   (7Z,10Z,13Z,16Z)-docosatetraenoyl-CoA + malonyl-CoA => 3-oxo-all-cis-6,9,12,15,18-tetracosapentaenoyl-CoA + CO2 + CoA + H+  (endoplasmic reticulum)
   Genes: ELOVL6

14978. MAR03440_EXP_4, EC 1.1.1.50
   (7Z,10Z,13Z,16Z)-docosatetraenoyl-CoA + malonyl-CoA => 3-oxo-all-cis-6,9,12,15,18-tetracosapentaenoyl-CoA + CO2 + CoA + H+  (endoplasmic reticulum)
   Genes: ELOVL2

14979. Acyl-CoA:cholesterol O-acyltransferase, EC 2.3.1.26
   (7Z,10Z,13Z,16Z)-docosatetraenoyl-CoA + cholesterol => cholesterol-ester-7,10,13,16-docosa + CoA  (endoplasmic reticulum)
   Genes: SOAT1

14980. Steryl-ester acylhydrolase, EC 3.1.1.13
   cholesterol-ester-7,10,13,16-docosa + H2O => adrenic acid + cholesterol + H+  (endoplasmic reticulum)
   Genes: LIPA

14981. MAR02998_EXP_1, EC 6.2.1.3
   adrenic acid + ATP + CoA => (7Z,10Z,13Z,16Z)-docosatetraenoyl-CoA + AMP + PPi  (endoplasmic reticulum)
   Genes: ACSL4

14982. Acyl-CoA:cholesterol O-acyltransferase, EC 2.3.1.26
   (7Z,10Z,13Z,16Z)-docosatetraenoyl-CoA + cholesterol => cholesterol-ester-7,10,13,16-docosa + CoA  (endoplasmic reticulum)
   Genes: SOAT2

14983. Steryl-ester acylhydrolase, EC 3.1.1.13
   cholesterol-ester-7,10,13,16-docosa + H2O => adrenic acid + cholesterol + H+  (endoplasmic reticulum)
   Genes: CEL

14984. MAR02998_EXP_2, EC 6.2.1.3
   adrenic acid + ATP + CoA => (7Z,10Z,13Z,16Z)-docosatetraenoyl-CoA + AMP + PPi  (endoplasmic reticulum)
   Genes: ACSBG1

14985. MAR02998_EXP_3, EC 6.2.1.3
   adrenic acid + ATP + CoA => (7Z,10Z,13Z,16Z)-docosatetraenoyl-CoA + AMP + PPi  (endoplasmic reticulum)
   Genes: ACSL3

14986. MAR02998_EXP_4, EC 6.2.1.3
   adrenic acid + ATP + CoA => (7Z,10Z,13Z,16Z)-docosatetraenoyl-CoA + AMP + PPi  (endoplasmic reticulum)
   Genes: ACSBG2

14987. MAR02998_EXP_5, EC 6.2.1.3
   adrenic acid + ATP + CoA => (7Z,10Z,13Z,16Z)-docosatetraenoyl-CoA + AMP + PPi  (endoplasmic reticulum)
   Genes: SLC27A2

14988. MAR02998_EXP_6, EC 6.2.1.3
   adrenic acid + ATP + CoA => (7Z,10Z,13Z,16Z)-docosatetraenoyl-CoA + AMP + PPi  (endoplasmic reticulum)
   Genes: ACSL1

14989. MAR02998_EXP_7, EC 6.2.1.3
   adrenic acid + ATP + CoA => (7Z,10Z,13Z,16Z)-docosatetraenoyl-CoA + AMP + PPi  (endoplasmic reticulum)
   Genes: ACSL6

14990. MAR02998_EXP_8, EC 6.2.1.3
   adrenic acid + ATP + CoA => (7Z,10Z,13Z,16Z)-docosatetraenoyl-CoA + AMP + PPi  (endoplasmic reticulum)
   Genes: ACSL5

14991. Acyl-CoA:cholesterol O-acyltransferase, EC 2.3.1.26
   (9Z,12Z,15Z,18Z)-tetracosatetraenoyl-CoA + cholesterol => cholesterol-ester-9,12,15,18-tetraco + CoA  (endoplasmic reticulum)
   Genes: SOAT1

14992. Steryl-ester acylhydrolase, EC 3.1.1.13
   cholesterol-ester-9,12,15,18-tetraco + H2O => (9Z,12Z,15Z,18Z)-TTA + cholesterol + H+  (endoplasmic reticulum)
   Genes: LIPA

14993. MAR02999_EXP_1, EC 6.2.1.3
   (9Z,12Z,15Z,18Z)-TTA + ATP + CoA => (9Z,12Z,15Z,18Z)-tetracosatetraenoyl-CoA + AMP + PPi  (endoplasmic reticulum)
   Genes: ACSL4

14994. Acyl-CoA:cholesterol O-acyltransferase, EC 2.3.1.26
   (9Z,12Z,15Z,18Z)-tetracosatetraenoyl-CoA + cholesterol => cholesterol-ester-9,12,15,18-tetraco + CoA  (endoplasmic reticulum)
   Genes: SOAT2

14995. Steryl-ester acylhydrolase, EC 3.1.1.13
   cholesterol-ester-9,12,15,18-tetraco + H2O => (9Z,12Z,15Z,18Z)-TTA + cholesterol + H+  (endoplasmic reticulum)
   Genes: CEL

14996. MAR02999_EXP_2, EC 6.2.1.3
   (9Z,12Z,15Z,18Z)-TTA + ATP + CoA => (9Z,12Z,15Z,18Z)-tetracosatetraenoyl-CoA + AMP + PPi  (endoplasmic reticulum)
   Genes: ACSBG1

14997. MAR02999_EXP_3, EC 6.2.1.3
   (9Z,12Z,15Z,18Z)-TTA + ATP + CoA => (9Z,12Z,15Z,18Z)-tetracosatetraenoyl-CoA + AMP + PPi  (endoplasmic reticulum)
   Genes: ACSL3

14998. MAR02999_EXP_4, EC 6.2.1.3
   (9Z,12Z,15Z,18Z)-TTA + ATP + CoA => (9Z,12Z,15Z,18Z)-tetracosatetraenoyl-CoA + AMP + PPi  (endoplasmic reticulum)
   Genes: ACSBG2

14999. MAR02999_EXP_5, EC 6.2.1.3
   (9Z,12Z,15Z,18Z)-TTA + ATP + CoA => (9Z,12Z,15Z,18Z)-tetracosatetraenoyl-CoA + AMP + PPi  (endoplasmic reticulum)
   Genes: SLC27A2

15000. MAR02999_EXP_6, EC 6.2.1.3
   (9Z,12Z,15Z,18Z)-TTA + ATP + CoA => (9Z,12Z,15Z,18Z)-tetracosatetraenoyl-CoA + AMP + PPi  (endoplasmic reticulum)
   Genes: ACSL1

15001. MAR02999_EXP_7, EC 6.2.1.3
   (9Z,12Z,15Z,18Z)-TTA + ATP + CoA => (9Z,12Z,15Z,18Z)-tetracosatetraenoyl-CoA + AMP + PPi  (endoplasmic reticulum)
   Genes: ACSL6

15002. MAR02999_EXP_8, EC 6.2.1.3
   (9Z,12Z,15Z,18Z)-TTA + ATP + CoA => (9Z,12Z,15Z,18Z)-tetracosatetraenoyl-CoA + AMP + PPi  (endoplasmic reticulum)
   Genes: ACSL5

15003. Acyl-CoA:cholesterol O-acyltransferase, EC 2.3.1.26
   (6Z,9Z,12Z,15Z,18Z)-tetracosapentaenoyl-CoA + cholesterol => cholesterol-ester-6,9,12,15,18-tetraco + CoA  (endoplasmic reticulum)
   Genes: SOAT1

15004. Steryl-ester acylhydrolase, EC 3.1.1.13
   cholesterol-ester-6,9,12,15,18-tetraco + H2O => (6Z,9Z,12Z,15Z,18Z)-TPA + cholesterol + H+  (endoplasmic reticulum)
   Genes: LIPA

15005. MAR03000_EXP_1, EC 6.2.1.3
   (6Z,9Z,12Z,15Z,18Z)-TPA + ATP + CoA => (6Z,9Z,12Z,15Z,18Z)-tetracosapentaenoyl-CoA + AMP + PPi  (endoplasmic reticulum)
   Genes: ACSL4

15006. MAR02929, EC 2.3.1.7
   (6Z,9Z,12Z,15Z,18Z)-tetracosapentaenoyl-CoA + L-carnitine => (6Z,9Z,12Z,15Z,18Z)-tetracosapentaenoylcarnitine + CoA  (endoplasmic reticulum)
   Genes: CRAT

15007. (reversible), EC 2.3.1.7
   (6Z,9Z,12Z,15Z,18Z)-tetracosapentaenoylcarnitine + CoA => (6Z,9Z,12Z,15Z,18Z)-tetracosapentaenoyl-CoA + L-carnitine  (endoplasmic reticulum)
   Genes: CRAT

15008. Acyl-CoA:cholesterol O-acyltransferase, EC 2.3.1.26
   (6Z,9Z,12Z,15Z,18Z)-tetracosapentaenoyl-CoA + cholesterol => cholesterol-ester-6,9,12,15,18-tetraco + CoA  (endoplasmic reticulum)
   Genes: SOAT2

15009. Steryl-ester acylhydrolase, EC 3.1.1.13
   cholesterol-ester-6,9,12,15,18-tetraco + H2O => (6Z,9Z,12Z,15Z,18Z)-TPA + cholesterol + H+  (endoplasmic reticulum)
   Genes: CEL

15010. MAR03000_EXP_2, EC 6.2.1.3
   (6Z,9Z,12Z,15Z,18Z)-TPA + ATP + CoA => (6Z,9Z,12Z,15Z,18Z)-tetracosapentaenoyl-CoA + AMP + PPi  (endoplasmic reticulum)
   Genes: ACSBG1

15011. MAR03000_EXP_3, EC 6.2.1.3
   (6Z,9Z,12Z,15Z,18Z)-TPA + ATP + CoA => (6Z,9Z,12Z,15Z,18Z)-tetracosapentaenoyl-CoA + AMP + PPi  (endoplasmic reticulum)
   Genes: ACSL3

15012. MAR03000_EXP_4, EC 6.2.1.3
   (6Z,9Z,12Z,15Z,18Z)-TPA + ATP + CoA => (6Z,9Z,12Z,15Z,18Z)-tetracosapentaenoyl-CoA + AMP + PPi  (endoplasmic reticulum)
   Genes: ACSBG2

15013. MAR03000_EXP_5, EC 6.2.1.3
   (6Z,9Z,12Z,15Z,18Z)-TPA + ATP + CoA => (6Z,9Z,12Z,15Z,18Z)-tetracosapentaenoyl-CoA + AMP + PPi  (endoplasmic reticulum)
   Genes: SLC27A2

15014. MAR03000_EXP_6, EC 6.2.1.3
   (6Z,9Z,12Z,15Z,18Z)-TPA + ATP + CoA => (6Z,9Z,12Z,15Z,18Z)-tetracosapentaenoyl-CoA + AMP + PPi  (endoplasmic reticulum)
   Genes: ACSL1

15015. MAR03000_EXP_7, EC 6.2.1.3
   (6Z,9Z,12Z,15Z,18Z)-TPA + ATP + CoA => (6Z,9Z,12Z,15Z,18Z)-tetracosapentaenoyl-CoA + AMP + PPi  (endoplasmic reticulum)
   Genes: ACSL6

15016. MAR03000_EXP_8, EC 6.2.1.3
   (6Z,9Z,12Z,15Z,18Z)-TPA + ATP + CoA => (6Z,9Z,12Z,15Z,18Z)-tetracosapentaenoyl-CoA + AMP + PPi  (endoplasmic reticulum)
   Genes: ACSL5

15017. Acyl-CoA:cholesterol O-acyltransferase, EC 2.3.1.26
   (4Z,7Z,10Z,13Z,16Z)-docosapentaenoyl-CoA + cholesterol => cholesterol-ester-4,7,10,13,16-docosa + CoA  (endoplasmic reticulum)
   Genes: SOAT1

15018. Steryl-ester acylhydrolase, EC 3.1.1.13
   cholesterol-ester-4,7,10,13,16-docosa + H2O => (4Z,7Z,10Z,13Z,16Z)-DPA + cholesterol + H+  (endoplasmic reticulum)
   Genes: LIPA

15019. MAR03001_EXP_1, EC 6.2.1.3
   (4Z,7Z,10Z,13Z,16Z)-DPA + ATP + CoA => (4Z,7Z,10Z,13Z,16Z)-docosapentaenoyl-CoA + AMP + PPi  (endoplasmic reticulum)
   Genes: ACSL4

15020. MAR02899, EC 2.3.1.7
   (4Z,7Z,10Z,13Z,16Z)-docosapentaenoyl-CoA + L-carnitine => (4Z,7Z,10Z,13Z,16Z)-docosapentaenoylcarnitine + CoA  (endoplasmic reticulum)
   Genes: CRAT

15021. (reversible), EC 2.3.1.7
   (4Z,7Z,10Z,13Z,16Z)-docosapentaenoylcarnitine + CoA => (4Z,7Z,10Z,13Z,16Z)-docosapentaenoyl-CoA + L-carnitine  (endoplasmic reticulum)
   Genes: CRAT

15022. Acyl-CoA:cholesterol O-acyltransferase, EC 2.3.1.26
   (4Z,7Z,10Z,13Z,16Z)-docosapentaenoyl-CoA + cholesterol => cholesterol-ester-4,7,10,13,16-docosa + CoA  (endoplasmic reticulum)
   Genes: SOAT2

15023. Steryl-ester acylhydrolase, EC 3.1.1.13
   cholesterol-ester-4,7,10,13,16-docosa + H2O => (4Z,7Z,10Z,13Z,16Z)-DPA + cholesterol + H+  (endoplasmic reticulum)
   Genes: CEL

15024. MAR03001_EXP_2, EC 6.2.1.3
   (4Z,7Z,10Z,13Z,16Z)-DPA + ATP + CoA => (4Z,7Z,10Z,13Z,16Z)-docosapentaenoyl-CoA + AMP + PPi  (endoplasmic reticulum)
   Genes: ACSBG1

15025. MAR03001_EXP_3, EC 6.2.1.3
   (4Z,7Z,10Z,13Z,16Z)-DPA + ATP + CoA => (4Z,7Z,10Z,13Z,16Z)-docosapentaenoyl-CoA + AMP + PPi  (endoplasmic reticulum)
   Genes: ACSL3

15026. MAR03001_EXP_4, EC 6.2.1.3
   (4Z,7Z,10Z,13Z,16Z)-DPA + ATP + CoA => (4Z,7Z,10Z,13Z,16Z)-docosapentaenoyl-CoA + AMP + PPi  (endoplasmic reticulum)
   Genes: ACSBG2

15027. MAR03001_EXP_5, EC 6.2.1.3
   (4Z,7Z,10Z,13Z,16Z)-DPA + ATP + CoA => (4Z,7Z,10Z,13Z,16Z)-docosapentaenoyl-CoA + AMP + PPi  (endoplasmic reticulum)
   Genes: SLC27A2

15028. MAR03001_EXP_6, EC 6.2.1.3
   (4Z,7Z,10Z,13Z,16Z)-DPA + ATP + CoA => (4Z,7Z,10Z,13Z,16Z)-docosapentaenoyl-CoA + AMP + PPi  (endoplasmic reticulum)
   Genes: ACSL1

15029. MAR03001_EXP_7, EC 6.2.1.3
   (4Z,7Z,10Z,13Z,16Z)-DPA + ATP + CoA => (4Z,7Z,10Z,13Z,16Z)-docosapentaenoyl-CoA + AMP + PPi  (endoplasmic reticulum)
   Genes: ACSL6

15030. MAR03001_EXP_8, EC 6.2.1.3
   (4Z,7Z,10Z,13Z,16Z)-DPA + ATP + CoA => (4Z,7Z,10Z,13Z,16Z)-docosapentaenoyl-CoA + AMP + PPi  (endoplasmic reticulum)
   Genes: ACSL5

15031. Acyl-CoA:cholesterol O-acyltransferase, EC 2.3.1.26
   (11Z,14Z)-eicosadienoyl-CoA + cholesterol => cholesterol-ester-11,14-eicosa + CoA  (endoplasmic reticulum)
   Genes: SOAT1

15032. Steryl-ester acylhydrolase, EC 3.1.1.13
   cholesterol-ester-11,14-eicosa + H2O => (11Z,14Z)-eicosadienoic acid + cholesterol + H+  (endoplasmic reticulum)
   Genes: LIPA

15033. MAR03002_EXP_1, EC 6.2.1.3
   (11Z,14Z)-eicosadienoic acid + ATP + CoA => (11Z,14Z)-eicosadienoyl-CoA + AMP + PPi  (endoplasmic reticulum)
   Genes: ACSL4

15034. MAR02901, EC 2.3.1.7
   (11Z,14Z)-eicosadienoyl-CoA + L-carnitine => CoA + eicosadienoylcarnitine  (endoplasmic reticulum)
   Genes: CRAT

15035. (reversible), EC 2.3.1.7
   CoA + eicosadienoylcarnitine => (11Z,14Z)-eicosadienoyl-CoA + L-carnitine  (endoplasmic reticulum)
   Genes: CRAT

15036. (reversible)
   (11Z,14Z)-eicosadienoyl-CoA + NADP+ => H+ + NADPH + trans,cis,cis-2,11,14-eicosatrienoyl-CoA  (endoplasmic reticulum)
   Genes: ELOVL1

15037. (reversible)
   H2O + trans,cis,cis-2,11,14-eicosatrienoyl-CoA => (3S)-hydroxy-eicosa-cis,cis-11,14-dienoyl-CoA  (endoplasmic reticulum)
   Genes: ELOVL1

15038. (reversible)
   (3S)-hydroxy-eicosa-cis,cis-11,14-dienoyl-CoA + NADP+ => 3-oxoeicosa-cis,cis-11,14-dienoyl-CoA + H+ + NADPH  (endoplasmic reticulum)
   Genes: ELOVL1

15039. MAR03487
   3-oxoeicosa-cis,cis-11,14-dienoyl-CoA + H+ + NADPH => (3S)-hydroxy-eicosa-cis,cis-11,14-dienoyl-CoA + NADP+  (endoplasmic reticulum)
   Genes: ELOVL1

15040. MAR03490
   (3S)-hydroxy-eicosa-cis,cis-11,14-dienoyl-CoA => H2O + trans,cis,cis-2,11,14-eicosatrienoyl-CoA  (endoplasmic reticulum)
   Genes: ELOVL1

15041. MAR03492
   H+ + NADPH + trans,cis,cis-2,11,14-eicosatrienoyl-CoA => (11Z,14Z)-eicosadienoyl-CoA + NADP+  (endoplasmic reticulum)
   Genes: ELOVL1

15042. Acyl-CoA:cholesterol O-acyltransferase, EC 2.3.1.26
   (11Z,14Z)-eicosadienoyl-CoA + cholesterol => cholesterol-ester-11,14-eicosa + CoA  (endoplasmic reticulum)
   Genes: SOAT2

15043. Steryl-ester acylhydrolase, EC 3.1.1.13
   cholesterol-ester-11,14-eicosa + H2O => (11Z,14Z)-eicosadienoic acid + cholesterol + H+  (endoplasmic reticulum)
   Genes: CEL

15044. MAR03002_EXP_2, EC 6.2.1.3
   (11Z,14Z)-eicosadienoic acid + ATP + CoA => (11Z,14Z)-eicosadienoyl-CoA + AMP + PPi  (endoplasmic reticulum)
   Genes: ACSBG1

15045. MAR03002_EXP_3, EC 6.2.1.3
   (11Z,14Z)-eicosadienoic acid + ATP + CoA => (11Z,14Z)-eicosadienoyl-CoA + AMP + PPi  (endoplasmic reticulum)
   Genes: ACSL3

15046. MAR03002_EXP_4, EC 6.2.1.3
   (11Z,14Z)-eicosadienoic acid + ATP + CoA => (11Z,14Z)-eicosadienoyl-CoA + AMP + PPi  (endoplasmic reticulum)
   Genes: ACSBG2

15047. MAR03002_EXP_5, EC 6.2.1.3
   (11Z,14Z)-eicosadienoic acid + ATP + CoA => (11Z,14Z)-eicosadienoyl-CoA + AMP + PPi  (endoplasmic reticulum)
   Genes: SLC27A2

15048. MAR03002_EXP_6, EC 6.2.1.3
   (11Z,14Z)-eicosadienoic acid + ATP + CoA => (11Z,14Z)-eicosadienoyl-CoA + AMP + PPi  (endoplasmic reticulum)
   Genes: ACSL1

15049. MAR03002_EXP_7, EC 6.2.1.3
   (11Z,14Z)-eicosadienoic acid + ATP + CoA => (11Z,14Z)-eicosadienoyl-CoA + AMP + PPi  (endoplasmic reticulum)
   Genes: ACSL6